One subsystem of Staphylococcus_aureus_subsp._aureus_NCTC_8325_SEED_model (yw595/SEED), a genome-scale metabolic model of Staphylococcus aureus subsp. aureus NCTC 8325: 4 reactions and 5 genes.

- H2O + Lactose-6-phosphate <=> beta-D-Glucose + 6-Phospho-D-galactose in the cytosol. Lactose 6-phosphate 6-phosphogalactohydrolase (EC 3.2.1.85), encoded by peg.2308.
- D-Glucose <=> beta-D-Glucose in the cytosol. alpha-D-Glucose 1-epimerase (EC 5.1.3.3), encoded by peg.2468.
- 6-Phospho-D-galactose <=> D-Tagatose 6-phosphate in the cytosol. D-Galactose 6-phosphate ketol-isomerase (EC 5.3.1.26), encoded by peg.2313 and peg.2314.
- D-Tagatose 1,6-biphosphate <=> Glycerone-phosphate + Glyceraldehyde3-phosphate in the cytosol. D-Tagatose 1,6-bisphosphate triosephosphate lyase (EC 4.1.2.40), encoded by peg.2311.

Genes: peg.2308, peg.2313, peg.2314, peg.2468, peg.2311

Subsystem: Lactose and Galactose Uptake and Utilization